Glutamate metabolism in an organism or community that the file does not name
Subsystem of iCTH725 (maranasgroup/iCTH669), a genome-scale metabolic model of an organism or community that the file does not name. It holds 4 reactions and 14 genes.
The model file names no subsystems; reactions are grouped by the subsystem or pathway that their identifiers have in BiGG, VMH, KEGG or MetaCyc, so a group may be only a fragment of its pathway.

1. Glutamate synthase (NADPH), EC 1.4.1.13
   2 Oxoglutarate c + L Glutamine c + H plus c + NADPH_c -> 2 L Glutamate c + NADP_c  (cytosol)
   Genes: CLO1313_RS10305_CDS_1 or CLO1313_RS10290_CDS_1 or CLO1313_RS09345_CDS_1
   Rhea 15501, 15502, 15503, 15504; KEGG R00114; MetaNetX MNXR31609

2. Glutamate dehydrogenase (NADP), EC 1.4.1.3, 1.4.1.4
   L Glutamate c + H2O_c + NADP_c <-> 2 Oxoglutarate c + H plus c + NADPH_c + NH3_c  (cytosol)
   Genes: CLO1313_RS09335_CDS_1 or CLO1313_RS07420_CDS_1 or CLO1313_RS08370_CDS_1 or CLO1313_RS09345_CDS_1
   Rhea 15133, 15134, 15135, 15136; KEGG R00248; MetaNetX MNXR32818

3. Glutamine synthetase, EC 6.3.1.2
   ATP_c + L Glutamate c + NH3_c -> ADP_c + L Glutamine c + H plus c + Phosphate_c  (cytosol)
   Genes: CLO1313_RS06875_CDS_1 or CLO1313_RS11700_CDS_1 or CLO1313_RS10315_CDS_1 or CLO1313_RS10285_CDS_1
   Rhea 16169, 16170, 16171, 16172; KEGG R00253; MetaNetX MNXR32767

4. Glutamyl-tRNA(Gln) amidotransferase, EC 6.3.5.7
   ATP_c + L Glutamine c + glutrnagln_c + H2O_c -> ADP_c + Gln tRNAGln c + L Glutamate c + H plus c + Phosphate_c  (cytosol)
   Genes: CLO1313_RS06015_CDS_1 or CLO1313_RS11710_CDS_1 or CLO1313_RS06020_CDS_1 or CLO1313_RS11705_CDS_1
   Rhea 17521, 17522, 17523, 17524; KEGG R03905; MetaNetX MNXR59559

Genes: CLO1313_RS10305_CDS_1, CLO1313_RS10290_CDS_1, CLO1313_RS09345_CDS_1, CLO1313_RS09335_CDS_1, CLO1313_RS07420_CDS_1, CLO1313_RS08370_CDS_1, CLO1313_RS06875_CDS_1, CLO1313_RS11700_CDS_1, CLO1313_RS10315_CDS_1, CLO1313_RS10285_CDS_1, CLO1313_RS06015_CDS_1, CLO1313_RS11710_CDS_1, CLO1313_RS06020_CDS_1, CLO1313_RS11705_CDS_1